One subsystem of Pichia pastoris genome-scale metabolic model (pkocabas80/iPichia2), a genome-scale metabolic model of Komagataella pastoris: 9 reactions and 8 genes.

- o-acetyl-l-serine + hydrogen sulfide => h+ + acetate + l-cysteine in the mitochondria. cysteine synthase (EC 2.5.1.47, 2.5.1.65), encoded by COBRAProtein457 [PAS_chr2-1_0862].
- l-serine + hydrogen sulfide => h2o + l-cysteine in the cytosol. L-serine hydro-lyase (adding hydrogen sulfide, L-cysteine-forming) (EC 4.2.1.22), encoded by COBRAProtein496 [PAS_chr2-2_0137].
- oxygen + l-cysteine => h+ + 3-sulfino-l-alanine in the cytosol. cysteine oxidase (EC 1.13.11.20), encoded by COBRAProtein540 [PAS_chr2-2_0322].
- 2-oxoglutarate + 3-sulfino-l-alanine => l-glutamate + 3-sulfinylpyruvate in the cytosol. 3-sulfino-alanine transaminase (irreversible) (EC 2.6.1.1), encoded by COBRAProtein56 [PAS_chr1-1_0200] or COBRAProtein1018 [PAS_chr4_0974].
- h2o + 3-sulfinylpyruvate => h+ + pyruvate + sulfite in the cytosol. 3-sulfinopyruvate hydrolase (spotaneous reaction) (EC 3.13.1), no gene assigned.
- h2o + 2,3-diketo-5-methylthio-1-phosphopentane => h+ + phosphate + 1,2-dihydroxy-5-(methylthio)pent-1-en-3-one in the cytosol. 5-(methylthio)-2,3-dioxopentyl-phosphate phosphohydrolase (isomerizing) (EC 3.1.3.77), encoded by COBRAProtein565 [PAS_chr2-2_0446].
- oxygen + 1,2-dihydroxy-5-(methylthio)pent-1-en-3-one => h+ + formate + 2-keto-4-methylthiobutyrate in the cytosol. 1,2-dihydroxy-5-(methylthio)pent-1-en-3-one:oxygen oxidoreductase (EC 1.13.11.54), encoded by COBRAProtein374 [PAS_chr2-1_0422].
- h+ + nadh + 3-sulfopyruvate <=> nad+ + 3-sulfolactate in the cytosol. 3-sulfolactate:NAD+ oxidoreductase (EC 1.1.1.272), encoded by COBRAProtein362 [PAS_chr2-1_0360].
- l-serine + acetyl-coa => coa + o-acetyl-l-serine in the cytosol. serine O-acetyltransferase (EC 2.3.1.30), no gene assigned.

Genes: COBRAProtein56, COBRAProtein1018, COBRAProtein540, COBRAProtein457, COBRAProtein496, COBRAProtein374, COBRAProtein565, COBRAProtein362

Subsystem: Cysteine metabolism